# Cardiolipin Biosynthesis CL(16:1(9Z)/22:5(4Z,7Z,10Z,13Z,16Z)/18:4(6Z,9Z,12Z,15Z)/22:6(4Z,7Z,10Z,13Z,16Z,19Z)) (SMP0211432)

Organism: Homo sapiens
Category: Metabolic

## Summary
Cardiolipin (CL) is an important component of the inner mitochondrial membrane where it constitutes about 20% of the total lipid composition. It is essential for the optimal function of numerous enzymes that are involved in mitochondrial energy metabolism (Wikipedia). Cardiolipin biosynthesis occurs mainly in the mitochondria, but there also exists an alternative synthesis route for CDP-diacylglycerol that takes place in the endoplasmic reticulum. This second route may supplement this pathway. All membrane-localized enzymes are coloured dark green in the image. First, dihydroxyacetone phosphate (or glycerone phosphate) from glycolysis is used by the cytosolic enzyme glycerol-3-phosphate dehydrogenase [NAD(+)] to synthesize sn-glycerol 3-phosphate. Second, the mitochondrial outer membrane enzyme glycerol-3-phosphate acyltransferase esterifies an acyl-group to the sn-1 position of sn-glycerol 3-phosphate to form 1-acyl-sn-glycerol 3-phosphate (lysophosphatidic acid or LPA). Third, the enzyme 1-acyl-sn-glycerol-3-phosphate acyltransferase converts LPA into phosphatidic acid (PA or 1,2-diacyl-sn-glycerol 3-phosphate) by esterifying an acyl-group to the sn-2 position of the glycerol backbone. PA is then transferred to the inner mitochondrial membrane to continue cardiolipin synthesis. Fourth, magnesium-dependent phosphatidate cytidylyltransferase catalyzes the conversion of PA into CDP-diacylglycerol. Fifth, CDP-diacylglycerol--glycerol-3-phosphate 3-phosphatidyltransferase synthesizes phosphatidylglycerophosphate (PGP). Sixth, phosphatidylglycerophosphatase and protein-tyrosine phosphatase dephosphorylates PGP to form phosphatidylglycerol (PG). Last, cardiolipin synthase catalyzes the synthesis of cardiolipin by transferring a phosphatidyl group from a second CDP-diacylglycerol to PG. It requires a divalent metal cation cofactor.

## Reactions among these elements
1. Dihydroxyacetone phosphate + NADH => Glycerol 3-phosphate + NAD; catalysed by Glycerol-3-phosphate dehydrogenase [NAD(+)], cytoplasmic (GPD1)
2. LysoPA(16:1(9Z)/0:0) + Osbondoyl-CoA => PA(16:1(9Z)/22:5(4Z,7Z,10Z,13Z,16Z)) + Coenzyme A; catalysed by 1-Acyl-sn-glycerol-3-phosphate acyltransferase epsilon (AGPAT5)
3. Cytidine triphosphate + PA(16:1(9Z)/22:5(4Z,7Z,10Z,13Z,16Z)) => Pyrophosphate + CDP-DG(16:1(9Z)/22:5(4Z,7Z,10Z,13Z,16Z)); catalysed by Phosphatidate cytidylyltransferase 2 (CDS2)
4. CDP-DG(16:1(9Z)/22:5(4Z,7Z,10Z,13Z,16Z)) + Glycerol 3-phosphate => PGP(16:1(9Z)/22:5(4Z,7Z,10Z,13Z,16Z)) + Cytidine monophosphate; catalysed by CDP-diacylglycerol--glycerol-3-phosphate 3-phosphatidyltransferase, mitochondrial (PGS1)

## Proteins
Glycerol-3-phosphate dehydrogenase [NAD(+)], cytoplasmic (GPD1, P21695); 1-Acyl-sn-glycerol-3-phosphate acyltransferase epsilon (AGPAT5, Q9NUQ2); Phosphatidate cytidylyltransferase 2 (CDS2, O95674); CDP-diacylglycerol--glycerol-3-phosphate 3-phosphatidyltransferase, mitochondrial (PGS1, Q32NB8); Phosphatidylglycerophosphatase and protein-tyrosine phosphatase 1 (PTPMT1, Q8WUK0); Cardiolipin synthase (CRLS1, Q9UJA2); Glycerol-3-phosphate acyltransferase

## Genes in the diagram
GPAM

## Metabolites
CDP-DG(16:1(9Z)/22:5(4Z,7Z,10Z,13Z,16Z)); Coenzyme A; Cytidine monophosphate; Cytidine triphosphate; Dihydroxyacetone phosphate; Glycerol 3-phosphate; Hydrogen Ion; LysoPA(16:1(9Z)/0:0); NAD; NADH; Osbondoyl-CoA; PA(16:1(9Z)/22:5(4Z,7Z,10Z,13Z,16Z)); PG(16:0/16:0); PGP(16:1(9Z)/22:5(4Z,7Z,10Z,13Z,16Z)); Phosphate; Pyrophosphate; Water

## References
PMID 16678169, PMID 21173190, PMID 22409430, PMID 16460752, PMID 24549054, PMID 7772607, PMID 14702039, PMID 17974005